Organism: Saccharomyces cerevisiae S288C
Source: YMDB

Proteins
Probable 1-acyl-sn-glycerol-3-phosphate acyltransferase (SLC1, YDL052C, P33333); Glycerol-3-phosphate O-acyltransferase 1 (GPT1, YBL011W, P32784); Glycerol-3-phosphate O-acyltransferase 2 (GPT2, YKR067W, P36148); Lysophospholipid acyltransferase (ALE1, YOR175C, Q08548); CDP-diacylglycerol--glycerol-3-phosphate 3-phosphatidyltransferase (PGS1, YCL004W, P25578); Phosphatidate cytidylyltransferase (CDS1, YBR029C, P38221); Cardiolipin synthase (CRD1, YDL142C, Q07560); Lipase 5 (TGL5, YOR081C, Q12043); Lipase 4 (TGL4, YKR089C, P36165); Phosphatidylglycerophosphatase GEP4, mitochondrial (GEP4, YHR100C, P38812); Taz1p (N1NWI7); Cld1p (N1P9W4); Mitochondrial distribution and morphology protein 35 (MDM35, YKL053C-A, O60200); Mitochondrial distribution and morphology protein 10 (MDM10, YAL010C, P18409); Maintenance of mitochondrial morphology protein 1 (MMM1, YLL006W, P41800); Mitochondrial distribution and morphology protein 34 (MDM34, YGL219C, P53083); Phosphatidate cytidylyltransferase, mitochondrial (TAM41, YGR046W, P53230); Protein UPS1, mitochondrial (UPS1, YLR193C, Q05776); Lysophosphatidic acid:oleoyl-CoA acyltransferase 1 (LOA1, YPR139C, Q06508); Mitochondrial distribution and morphology protein 12 (MDM12, YOL009C, Q92328)

Metabolites
Coenzyme A; Glycerol 3-phosphate; Pyrophosphate; LPA(16:0/0:0); Cytidine triphosphate; Palmityl-CoA; Dihydroxyacetone phosphate; Cytidine monophosphate; NADPH; NADP; hexadec-2-enoyl-CoA; palmitoyl-CoA; hydron; water; phosphate; PA(16:0/16:1(9Z)); CL(15:1(11Z)/15:1(9Z)/18:0/24:1(9Z)); 1-MLCL(0:0/16:0/16:0/16:0); 2-MLCL(16:0/16:0/16:0/0:0); CDP-DG(15:1(11Z)/15:1(9Z)); CDP-DG(18:0/24:1(9Z)); PA(15:1(11Z)/15:1(9Z)); PGP(15:1(11Z)/15:1(9Z)); PG(15:1(11Z)/15:1(9Z)); Glycerone phosphate

Reactions of these enzymes among the pathway's metabolites
1. PA(15:1(11Z)/15:1(9Z)) + Hydrogen Ion + Cytidine triphosphate => Pyrophosphate + CDP-DG(15:1(11Z)/15:1(9Z)); enzyme: Phosphatidate cytidylyltransferase (CDS1), Phosphatidate cytidylyltransferase, mitochondrial (TAM41)
2. CDP-DG(15:1(11Z)/15:1(9Z)) + Glycerol 3-phosphate => PGP(15:1(11Z)/15:1(9Z)) + Hydrogen Ion + Cytidine monophosphate; enzyme: CDP-diacylglycerol--glycerol-3-phosphate 3-phosphatidyltransferase (PGS1)
3. PGP(15:1(11Z)/15:1(9Z)) + Water => Phosphate + PG(15:1(11Z)/15:1(9Z)); enzyme: Phosphatidylglycerophosphatase GEP4, mitochondrial (GEP4)
4. PG(15:1(11Z)/15:1(9Z)) + CDP-DG(18:0/24:1(9Z)) => Cytidine monophosphate + Hydrogen Ion + CL(15:1(11Z)/15:1(9Z)/18:0/24:1(9Z)); enzyme: Cardiolipin synthase (CRD1)
5. CL(15:1(11Z)/15:1(9Z)/18:0/24:1(9Z)) => 1-MLCL(0:0/16:0/16:0/16:0); enzyme: Cld1p (N1P9W4)
6. 2-MLCL(16:0/16:0/16:0/0:0) => CL(15:1(11Z)/15:1(9Z)/18:0/24:1(9Z)); enzyme: Taz1p (N1NWI7)

Pathway: Cardiolipin Biosynthesis CL(15:1(11Z)/15:1(9Z)/18:0/24:1(9Z)) (PW011989)